One subsystem of AGORA2 Escherichia coli 97 0259, a genome-scale metabolic model of Escherichia coli 97 0259, version 2.01: 34 reactions and 41 genes.

1. 3-hydroxycinnamate hydroxylase, EC 1.14.13.-
   3-hydroxycinnamic acid + proton + Nicotinamide adenine dinucleotide - reduced + O2 → 2,3-dihydroxicinnamic acid + Water + Nicotinamide adenine dinucleotide  (cytosol)
   Genes: EC990741_RS12495

2. 2,3-dihydroxycinnamate 1,2-dioxygenase, EC 1.13.11.16
   2,3-dihydroxicinnamic acid + O2 → proton + 2-hydroxy-6-ketononatrienedioate  (cytosol)
   Genes: EC990741_RS12500

3. 2-hydroxy-6-ketononotrienedioate hydrolase, EC 3.7.1.14
   Water + 2-hydroxy-6-ketononatrienedioate → Fumarate + proton + 2-Oxopent-4-enoate  (cytosol)
   Genes: EC990741_RS12505

4. 2-oxopent-4-enoate hydratase, EC 4.2.1.80
   Water + 2-Oxopent-4-enoate → 4-Hydroxy-2-oxopentanoate  (cytosol)
   Genes: WP_000160737.1 or EC990741_RS12510

5. 4-hydroxy-2-oxopentanoate aldolase, EC 4.1.3.39
   4-Hydroxy-2-oxopentanoate → Acetaldehyde + Pyruvate  (cytosol)
   Genes: (WP_001013507.1 or EC990741_RS12520) or (WP_001013507.1 or EC990741_RS12520)

6. 3-(3-hydroxy-phenyl)propionate hydroxylase, EC 1.14.13.-
   3-(3-hydroxy-phenyl)propionate + proton + Nicotinamide adenine dinucleotide - reduced + O2 → 3-(2,3-Dihydroxyphenyl)propanoate + Water + Nicotinamide adenine dinucleotide  (cytosol)
   Genes: EC990741_RS12495

7. 2,3-dihydroxypheylpropionate 1,2-dioxygenase, EC 1.13.11.16
   3-(2,3-Dihydroxyphenyl)propanoate + O2 → proton + 2-Hydroxy-6-oxonona-2,4-diene-1,9-dioate  (cytosol)
   Genes: EC990741_RS12500

8. 2-hydroxy-6-ketonona-2,4-dienedioic acid hydrolase, EC 3.7.1.-
   Water + 2-Hydroxy-6-oxonona-2,4-diene-1,9-dioate → proton + 2-Oxopent-4-enoate + Succinate  (cytosol)
   Genes: EC990741_RS12505

9. 3-deoxy-D-arabino-heptulosonate 7-phosphate synthetase, EC 4.1.2.15
   D-Erythrose 4-phosphate + Water + Phosphoenolpyruvate → 2-Dehydro-3-deoxy-D-arabino-heptonate 7-phosphate + hydrogenphosphate  (cytosol)
   Genes: (EC990741_RS17720 or EC990741_RS19820 or EC990741_RS08870) and unknown genes

10. 3-dehydroquinate synthase, EC 4.2.3.4
   2-Dehydro-3-deoxy-D-arabino-heptonate 7-phosphate → 3-Dehydroquinate + hydrogenphosphate  (cytosol)
   Genes: WP_000439855.1 or EC990741_RS06530

11. 3-dehydroquinate dehydratase, irreversible, EC 4.2.1.10
   3-Dehydroquinate → 3-Dehydroshikimate + Water  (cytosol)
   Genes: EC990741_RS17655

12. shikimate dehydrogenase, EC 1.1.1.25
   3-Dehydroshikimate + proton + Nicotinamide adenine dinucleotide phosphate - reduced ⇌ Nicotinamide adenine dinucleotide phosphate + Shikimate  (cytosol)
   Genes: EC990741_RS06095 or EC990741_RS17650 or WP_000451232.1 or WP_000383469.1

13. shikimate:NAD+ 3-oxidoreductase
   Nicotinamide adenine dinucleotide + Shikimate ⇌ 3-Dehydroshikimate + proton + Nicotinamide adenine dinucleotide - reduced  (cytosol)
   Genes: WP_000383469.1

14. shikimate kinase, EC 2.7.1.71
   ATP + Shikimate → ADP + proton + Shikimate 5-phosphate  (cytosol)
   Genes: 869672.4.3678_1.peg

15. 3-phosphoshikimate 1-carboxyvinyltransferase, EC 2.5.1.19
   Phosphoenolpyruvate + Shikimate 5-phosphate ⇌ 5-O-(1-Carboxyvinyl)-3-phosphoshikimate + hydrogenphosphate  (cytosol)
   Genes: 869672.4.660_6.peg

16. chorismate synthase, EC 4.2.3.5
   5-O-(1-Carboxyvinyl)-3-phosphoshikimate → chorismate + hydrogenphosphate  (cytosol)
   Genes: 869672.4.1766.peg

17. chorismate mutase, EC 5.4.99.5
   chorismate → Prephenate  (cytosol)
   Genes: 869672.4.2274_10.peg or 869672.4.3181_10_23.peg or 869672.4.3182_10_13.peg

18. L-arogenate aminotransferase
   L-Arogenate + 2-Oxoglutarate ⇌ L-glutamate + Prephenate  (cytosol)
   Genes: WP_001309772.1 or EC990741_RS00945

19. Phenylalanine Transaminase, EC 2.6.1.1, 2.6.1.42, 2.6.1.5, 2.6.1.57, 2.6.1.58, 2.6.1.9
   2-Oxoglutarate + L-phenylalanine ⇌ L-glutamate + keto-phenylpyruvate  (cytosol)
   Genes: 869672.4.3099_21.peg or 869672.4.3390_21.peg or 869672.4.3876_16.peg or 869672.4.638_21.peg or 869672.4.939_20.peg

20. L-arogenate:2-oxoglutarate aminotransferase, EC 2.6.1.57
   L-Arogenate + Oxaloacetate ⇌ L-aspartate + Prephenate  (cytosol)
   Genes: 869672.4.3099_21.peg or 869672.4.3390_21.peg or 869672.4.3876_16.peg or 869672.4.638_21.peg or 869672.4.939_20.peg

21. prephenate dehydratase, EC 4.2.1.51
   proton + Prephenate → Carbon dioxide + Water + keto-phenylpyruvate  (cytosol)
   Genes: 869672.4.3182_10_13.peg

22. L-quinate:NADP+ 3-oxidoreductase
   Nicotinamide adenine dinucleotide phosphate + Quinate ⇌ 3-Dehydroquinate + proton + Nicotinamide adenine dinucleotide phosphate - reduced  (cytosol)
   Genes: WP_000383469.1

23. Quinate:NAD+ 5-oxidoreductase
   Nicotinamide adenine dinucleotide + Quinate ⇌ 3-Dehydroquinate + proton + Nicotinamide adenine dinucleotide - reduced  (cytosol)
   Genes: WP_000383469.1

24. Melilotate 3-monooxygenase, EC 1.14.13.4
   proton + Melilotate + Nicotinamide adenine dinucleotide - reduced + O2 → 3-(2,3-Dihydroxyphenyl)propanoate + Water + Nicotinamide adenine dinucleotide  (cytosol)
   Genes: EC990741_RS12495

25. L-Phenylalanine Carboxy-Lyase, EC 4.1.1.28, 4.1.1.53
   proton + L-phenylalanine → Carbon dioxide + 2-phenylethanamine  (cytosol)
   Genes: EC990741_RS01255 or WP_001005578.1

26. Phenylpropanoate Dioxygenase, EC 1.14.12.19
   proton + Nicotinamide adenine dinucleotide - reduced + O2 + Phenylpropanoate → cis-3-(3-carboxyethyl)-3,5-cyclohexadiene-1,2-diol + Nicotinamide adenine dinucleotide  (cytosol)
   Genes: EC990741_RS08570 or EC990741_RS08575 or (EC990741_RS08580 and EC990741_RS08590)

27. 2,3-dihydroxyphenylpropionate dehydrogenase, EC 1.3.1.87
   cis-3-(3-carboxyethyl)-3,5-cyclohexadiene-1,2-diol + Nicotinamide adenine dinucleotide → 3-(2,3-Dihydroxyphenyl)propanoate + proton + Nicotinamide adenine dinucleotide - reduced  (cytosol)
   Genes: EC990741_RS08585

28. L-Phenylalanine ammonia-lyase
   L-phenylalanine ⇌ trans-Cinnamate + Ammonium  (cytosol)
   Genes: EC990741_RS27125 or WP_001316209.1

29. Cinnamate dioxygenase, EC 1.14.12.19, 1.14.12.-
   trans-Cinnamate + proton + Nicotinamide adenine dinucleotide - reduced + O2 → cis-3-(3-carboxyethenyl)-3,5-cyclohexadiene-1,2-diol + Nicotinamide adenine dinucleotide  (cytosol)
   Genes: EC990741_RS08570 or EC990741_RS08575

30. 2,3-dihydroxycinnamate dehydrogenase, EC 1.3.1.87
   cis-3-(3-carboxyethenyl)-3,5-cyclohexadiene-1,2-diol + Nicotinamide adenine dinucleotide → 2,3-dihydroxicinnamic acid + proton + Nicotinamide adenine dinucleotide - reduced  (cytosol)
   Genes: EC990741_RS08585

31. Phenylacetaldehyde:NAD+ Oxidoreductase Phenylalanine Metabolism Styrene Degradation, EC 1.2.1.5
   Water + Nicotinamide adenine dinucleotide + phenylacetaldehyde → 2 proton + Nicotinamide adenine dinucleotide - reduced + phenylacetate  (cytosol)
   Genes: EC990741_RS22640

32. Phenylacetate Coenzyme A Ligase, EC 6.2.1.30
   ATP + Coenzyme A + phenylacetate → AMP + phenylacetyl-CoA(4-) + Diphosphate  (cytosol)
   Genes: EC990741_RS22705

33. predicted multicomponent oxygenase/reductase subunit for phenylacetic acid degradation, EC 1.14.13.149
   Water + O2 + phenylacetyl-CoA(4-) → cis-dihydrodiol derivative of phenylacetyl-CoA  (cytosol)

34. Beta-ketoadipyl-CoA thiolase, EC 2.3.1.16
   Coenzyme A + cis-dihydrodiol derivative of phenylacetyl-CoA + Water → Acetyl-CoA + 3-hydroxyadipyl-CoA  (cytosol)

Subsystem: Phenylalanine metabolism